One subsystem of minNW_allOutput (diCenzo-GC/Tn-Core), a genome-scale metabolic model of an organism or community that the file does not name: 7 reactions.
The model file names no subsystems; reactions are grouped by the subsystem or pathway that their identifiers have in BiGG, VMH, KEGG or MetaCyc, so a group may be only a fragment of its pathway.

1. L-Citrulline:L-aspartate ligase (AMP-forming), EC 6.3.4.5
   ATP + L-Aspartate + Citrulline ⇌ L-Argininosuccinate + PPi + AMP  (cytosol)

2. N-(L-Argininosuccinate) arginie-lyase, EC 4.3.2.1
   L-Argininosuccinate ⇌ Fumarate + L-Arginine  (cytosol)

3. L-Glutamate:ammonia ligase (ADP-forming), EC 6.3.1.2
   ATP + L-Glutamate + NH3 → H+ + ADP + Phosphate + L-Glutamine  (cytosol)

4. L-Glutamine:D-fructose-6-phosphate aminotransferase (hexose, EC 2.6.1.16
   D-fructose-6-phosphate + L-Glutamine ⇌ L-Glutamate + D-Glucosamine phosphate  (cytosol)

5. L-Aspartate:2-oxoglutarate aminotransferase, EC 2.6.1.1
   L-Aspartate + 2-Oxoglutarate ⇌ Oxaloacetate + L-Glutamate  (cytosol)

6. L-Glutamate:NAD+ oxidoreductase (deaminating), EC 1.4.1.2, 1.4.1.3, 1.4.1.4
   H2O + NAD + L-Glutamate ⇌ H+ + NADH + NH3 + 2-Oxoglutarate  (cytosol)

7. L-aspartate:L-glutamine amido-ligase (AMP-forming), EC 6.3.5.4
   ATP + H2O + L-Aspartate + L-Glutamine → PPi + L-Glutamate + AMP + L-Asparagine  (cytosol)

Subsystem: Alanine, aspartate and glutamate metabolism